Organism: Saccharomyces cerevisiae
Category: Metabolic

Reactions and transport
1. Hydrogen Ion + Glycerone phosphate + NADPH => NADP + Glycerol 3-phosphate
2. (2E)-Hexadecenoyl-CoA + Glycerol 3-phosphate => Coenzyme A + 1-palmitoylglycerol 3-phosphate; catalyst: Glycerol-3-phosphate O-acyltransferase (GPT2, SCT1)
3. Palmityl-CoA + 1-palmitoylglycerol 3-phosphate => Coenzyme A + PA(12:0/18:1(11Z)); catalyst: oleoyl-CoA: lysophosphatidate acyltransferase (LOA1, ALE1, TGL4, SLC1, TGL5)
4. Transport: PA(12:0/18:1(11Z)) [Mitochondrial Outer Membrane] => PA(12:0/18:1(11Z)) [Inner Membrane]; transporter: Ups1/Mdm35p heterodimer (UPS1, MDM35)
5. Transport: PA(12:0/18:1(11Z)) [Endoplasmic Reticulum] => PA(12:0/18:1(11Z)) [Mitochondrial Outer Membrane]; transporter: ERMES COMPLEX (MMM1, MDM12, MDM10, MDM34)
6. PA(12:0/18:1(11Z)) + Cytidine triphosphate + Hydrogen Ion => CDP-DG(12:0/18:1(11Z)) + Pyrophosphate; catalyst: Phosphatidate cytidylyltransferase (CDS1, TAM41); EC 2.7.7.41
7. CDP-DG(12:0/18:1(11Z)) + Glycerol 3-phosphate => Cytidine monophosphate + Hydrogen Ion + PGP(12:0/18:1(11Z)); catalyst: CDP-diacylglycerol--glycerol-3-phosphate 3-phosphatidyltransferase (PGS1); EC 2.7.8.5
8. Water + PGP(12:0/18:1(11Z)) => PG(12:0/18:1(11Z)) + Phosphate; catalyst: Phosphatidylglycerophosphatase GEP4, mitochondrial (GEP4); EC 3.1.3.27
9. CDP-DG(18:1(9Z)/24:1(11Z)) + PG(12:0/18:1(11Z)) => Cytidine monophosphate + Hydrogen Ion + CL(12:0/18:1(11Z)/18:1(9Z)/24:1(11Z)); catalyst: Cardiolipin synthase (CMP-forming) (CRD1); EC 2.7.8.41
10. CL(12:0/18:1(11Z)/18:1(9Z)/24:1(11Z)) => CL(12:0/18:1(11Z)/18:1(9Z)/24:1(11Z)) (the change is not specified)
11. CL(12:0/18:1(11Z)/18:1(9Z)/24:1(11Z)) => 1-MLCL(0:0/16:0/16:0/16:0); catalyst: lipase Cldp1 (CENPK1137D_3078)
12. 1-MLCL(0:0/16:0/16:0/16:0) => 2-MLCL(16:0/16:0/16:0/0:0)
13. 2-MLCL(16:0/16:0/16:0/0:0) => 2-MLCL(16:0/16:0/16:0/0:0) (the change is not specified)
14. 2-MLCL(16:0/16:0/16:0/0:0) => CL(12:0/18:1(11Z)/18:1(9Z)/24:1(11Z)); catalyst: transacylase Taz1p (CENPK1137D_1833)

Proteins
Glycerol-3-phosphate O-acyltransferase 2 (GPT2, P36148); Glycerol-3-phosphate O-acyltransferase 1 (SCT1, P32784); acyl-CoA:lyso-phospholipid acyltransferase (ALE1, Q08548); Probable 1-acyl-sn-glycerol-3-phosphate acyltransferase (SLC1, P33333); Lipase 4 (TGL4, P36165); Lysophosphatidic acid:oleoyl-CoA acyltransferase 1 (LOA1, Q06508); Lipase 5 (TGL5, Q12043); CDP-diacylglycerol--glycerol-3-phosphate 3-phosphatidyltransferase (PGS1, P25578); Phosphatidate cytidylyltransferase, mitochondrial (TAM41, P53230); Phosphatidylglycerophosphatase GEP4, mitochondrial (GEP4, P38812); Protein UPS1, mitochondrial (UPS1, Q05776); Mitochondrial distribution and morphology protein 34 (MDM34, P53083); Phosphatidate cytidylyltransferase (CDS1, P38221); Mitochondrial distribution and morphology protein 35 (MDM35, O60200); Maintenance of mitochondrial morphology protein 1 (MMM1, P41800); Mitochondrial distribution and morphology protein 10 (MDM10, P18409); Mitochondrial distribution and morphology protein 12 (MDM12, Q92328); Cardiolipin synthase (CMP-forming) (CRD1, Q07560); lipase Cldp1 (CENPK1137D_3078, N1P9W4); transacylase Taz1p (CENPK1137D_1833, N1NWI7)

Metabolites
(2E)-Hexadecenoyl-CoA; 1-MLCL(0:0/16:0/16:0/16:0); 1-palmitoylglycerol 3-phosphate; 2-MLCL(16:0/16:0/16:0/0:0); CDP-DG(12:0/18:1(11Z)); CDP-DG(18:1(9Z)/24:1(11Z)); CL(12:0/18:1(11Z)/18:1(9Z)/24:1(11Z)); Coenzyme A; Cytidine monophosphate; Cytidine triphosphate; Glycerol 3-phosphate; Glycerone phosphate; Hydrogen Ion; NADP; NADPH; PA(12:0/18:1(11Z)); PG(12:0/18:1(11Z)); PGP(12:0/18:1(11Z)); Palmityl-CoA; Phosphate; Pyrophosphate; Water

Summary
The biosynthesis of cardiolipin (CL) begins in the endoplasmic reticulum. Glycerone phosphate interacts with an NADPH resulting in the release of NADP and glycerol 3-phosphate. Glycerol 3-phosphate reacts with glycerol-3-phosphate O-acyltransferase resulting in the release of 1-acyl-sn-glycerol 3-phosphate (lysophosphatidic acid or LysoPA). The resulting compound reacts with an acyl-CoA via lysophosphatidate acyltransferase, resulting in the release of a phosphatidic acid (PA or 1,2-diacyl-sn-glycerol 3-phosphate). Phosphatidic acid is transported to the mitochondrial outer membrane. Once in, it gets transported into the mitochondrial inner membrane. The phosphatidic acid reacts with cytidine triphosphate through a phosphatidate cytidyltransferase resulting in the release of a CDP-diacylglycerol (CDP-DG). The resulting compound reacts with a glycerol 3-phosphate through a CDP-diacylglycerol-glycerol-3-phosphate 3-phosphatidyltransferase resulting in the release of cytidine monophosphate and phosphatidylglycerophosphate (PGP). PGP reacts with phosphatidylglycerophosphatase GEP4 resulting in the release of phosphatidylglycerol (PG). PG reacts with a CDP-DG through a cardiolipin synthase resulting in the release of CL and cytidine monophosphate. Cardiolipin remodelling begins with the removal of an acyl chain to form 1-monolysocardiolipin (1-MLCL) via the lipase Cld1p. This is followed by the enzyme Taz1p transferring an acyl chain from a phospholipid (e.g. phosphatidylcholine) to reform cardiolipin.

Pathway: Cardiolipin Biosynthesis CL(12:0/18:1(11Z)/18:1(9Z)/24:1(11Z)) (SMP0007119, PW007977)